Organism: Bos taurus
Category: Metabolic

## Summary
A triglyceride (TG, triacylglycerol, TAG, or triacylglyceride) is an ester derived from glycerol and three fatty acids. Triglycerides are the main constituents of body fat in humans and other animals, as well as vegetable fat. They are also present in the blood to enable the bidirectional transference of adipose fat and blood glucose from the liver, and are a major component of human skin oils (Wikipedia). De novo biosynthesis of triglycerides is also known as the phosphatidic acid pathway, and it is mainly associated with the liver and adipose tissue. All membrane-localized enzymes are coloured dark green in the image. First, dihydroxyacetone phosphate (or glycerone phosphate) from glycolysis is used by the cytosolic enzyme glycerol-3-phosphate dehydrogenase [NAD(+)] to synthesize sn-glycerol 3-phosphate. Second, the mitochondrial outer membrane enzyme glycerol-3-phosphate acyltransferase esterifies an acyl-group to the sn-1 position of sn-glycerol 3-phosphate to form 1-acyl-sn-glycerol 3-phosphate (lysophosphatidic acid or LPA). The next three steps are localized to the endoplasmic reticulum membrane. The enzyme 1-acyl-sn-glycerol-3-phosphate acyltransferase converts LPA into phosphatidic acid (1,2-diacyl-sn-glycerol 3-phosphate) by esterifying an acyl-group to the sn-2 position of the glycerol backbone. Next, magnesium-dependent phosphatidate phosphatase catalyzes the conversion of phosphatidic acid into diacylglycerol. Last, the enzyme diacylglycerol O-acyltransferase synthesizes triacylglycerol from diacylglycerol and a fatty acyl-CoA.

## Reactions and transport
1. NADH + Dihydroxyacetone phosphate + Hydrogen Ion => NAD + Glycerol 3-phosphate; enzyme: Glycerol-3-phosphate dehydrogenase [NAD(+)], cytoplasmic (GPD1)
2. Myristoleoyl-CoA + Glycerol 3-phosphate => Coenzyme A + LPA(14:1(9Z)/0:0); enzyme: Dihydroxyacetone phosphate acyltransferase (GNPAT)
3. Transport: LPA(14:1(9Z)/0:0) [Mitochondrial Outer Membrane] => LPA(14:1(9Z)/0:0) [Endoplasmic Reticulum Membrane]
4. Myristoleoyl-CoA + LPA(14:1(9Z)/0:0) => Coenzyme A + PA(14:1(9Z)/14:1(9Z)); enzyme: 1-acyl-sn-glycerol-3-phosphate acyltransferase alpha (AGPAT1)
5. Water + PA(14:1(9Z)/14:1(9Z)) => DG(14:1(9Z)/14:1(9Z)/0:0) + Phosphate; enzyme: Lipin 1 (LPIN1)
6. DG(14:1(9Z)/14:1(9Z)/0:0) + Pentadecanoyl-CoA => Coenzyme A + TG(14:1(9Z)/14:1(9Z)/15:0); enzyme: Diacylglycerol O-acyltransferase 1 (DGAT1)

## Linked pathways
Glycolysis via Dihydroxyacetone phosphate

## Proteins
Glycerol-3-phosphate dehydrogenase [NAD(+)], cytoplasmic (GPD1, Q5EA88); Dihydroxyacetone phosphate acyltransferase (GNPAT, A4IF87); Lipin 1 (LPIN1, E1BPE8); Diacylglycerol O-acyltransferase 1 (DGAT1, Q8MK44); 1-acyl-sn-glycerol-3-phosphate acyltransferase alpha (AGPAT1, Q95JH2)

## Metabolites
Coenzyme A; DG(14:1(9Z)/14:1(9Z)/0:0); Dihydroxyacetone phosphate; Glycerol 3-phosphate; Hydrogen Ion; LPA(14:1(9Z)/0:0); Myristoleoyl-CoA; NAD; NADH; PA(14:1(9Z)/14:1(9Z)); Pentadecanoyl-CoA; Phosphate; TG(14:1(9Z)/14:1(9Z)/15:0); Water

Pathway: De Novo Triacylglycerol Biosynthesis TG(14:1(9Z)/14:1(9Z)/15:0) (SMP0073088, PW074104)